Microbial metabolism in diverse environments - Candidiatus Paracoxiella cheracis
KEGG pathway cchr01120
Organism: Candidiatus Paracoxiella cheracis (Prokaryotes > Bacteria > other Gammaproteobacteria > Paracoxiella)
The steps and any description are KEGG's general ones. This genome's genes are matched to them by orthology.
Only part of this genome's gene assignments is listed here.
Class: Pathway map

Reductive pentose phosphate cycle (Calvin cycle) (module M00165, partly present):
(1) CO2 + D-Ribulose 1,5-bisphosphate <=> 3-Phospho-D-glycerate. Reaction R00024.
(2) 3-Phospho-D-glycerate <=> 3-Phospho-D-glyceroyl phosphate. Reaction R01512.
(3) 3-Phospho-D-glyceroyl phosphate <=> D-Glyceraldehyde 3-phosphate. D-Glyceraldehyde 3-phosphate + Orthophosphate + NAD+ <=> 3-Phospho-D-glyceroyl phosphate + NADH + H+ (R01061, EC 1.2.1.12). Catalysed by glyceraldehyde 3-phosphate dehydrogenase (phosphorylating): gap (ACJMKR_00880).
(4) D-Glyceraldehyde 3-phosphate <=> Glycerone phosphate (R01015, EC 5.3.1.1). Catalysed by triosephosphate isomerase (TIM): tpiA (ACJMKR_08975).
(5) D-Glyceraldehyde 3-phosphate + Glycerone phosphate <=> D-Fructose 1,6-bisphosphate. D-Fructose 1,6-bisphosphate <=> Glycerone phosphate + D-Glyceraldehyde 3-phosphate (R01068, EC 4.1.2.13). Catalysed by fructose 1,6-bisphosphate aldolase/phosphatase: ACJMKR_08140; fructose-bisphosphate aldolase, class II: fba (ACJMKR_00905).
(6) D-Fructose 1,6-bisphosphate <=> D-Fructose 6-phosphate. D-Fructose 1,6-bisphosphate + H2O <=> D-Fructose 6-phosphate + Orthophosphate (R00762, EC 3.1.3.11). Catalysed by fructose 1,6-bisphosphate aldolase/phosphatase: ACJMKR_08140.
(7) D-Fructose 6-phosphate + D-Glyceraldehyde 3-phosphate <=> D-Erythrose 4-phosphate + D-Xylulose 5-phosphate (R01067, EC 2.2.1.1). Catalysed by transketolase: tkt (ACJMKR_00875).
(8) D-Erythrose 4-phosphate + Glycerone phosphate <=> Sedoheptulose 1,7-bisphosphate. Sedoheptulose 1,7-bisphosphate <=> Glycerone phosphate + D-Erythrose 4-phosphate (R01829, EC 4.1.2.13). Catalysed by fructose-bisphosphate aldolase, class II: fba.
(9) From the product of step 7: D-Erythrose 4-phosphate + D-Fructose 6-phosphate <=> Sedoheptulose 7-phosphate + D-Glyceraldehyde 3-phosphate. Reaction R08575.
(10) From the product of step 8: Sedoheptulose 1,7-bisphosphate <=> Sedoheptulose 7-phosphate. Reaction R01845.
(11) Sedoheptulose 7-phosphate + D-Glyceraldehyde 3-phosphate <=> D-Ribose 5-phosphate + D-Xylulose 5-phosphate (R01641, EC 2.2.1.1). Catalysed by transketolase: tkt.
(12) D-Ribose 5-phosphate <=> D-Ribulose 5-phosphate (R01056, EC 5.3.1.6). Catalysed by ribose 5-phosphate isomerase A: rpiA (ACJMKR_00330).
(13) From the product of step 11: D-Xylulose 5-phosphate <=> D-Ribulose 5-phosphate. D-Ribulose 5-phosphate <=> D-Xylulose 5-phosphate (R01529, EC 5.1.3.1). Catalysed by ribulose-phosphate 3-epimerase: rpe (ACJMKR_00540).
(14) D-Ribulose 5-phosphate <=> D-Ribulose 1,5-bisphosphate. Reaction R01523.

Pentose phosphate pathway (Pentose phosphate cycle) (module M00004, partly present):
(1) beta-D-Glucose 6-phosphate <=> D-Glucono-1,5-lactone 6-phosphate. Reaction R02736 or R10907.
(2) D-Glucono-1,5-lactone 6-phosphate <=> 6-Phospho-D-gluconate. Reaction R02035.
(3) 6-Phospho-D-gluconate <=> D-Ribulose 5-phosphate. Reaction R01528 or R10221.
(4) D-Ribulose 5-phosphate <=> D-Xylulose 5-phosphate. Reaction R01529 (rpe), as in step 13 of module M00165.
(5) From the product of step 3: D-Ribulose 5-phosphate <=> D-Ribose 5-phosphate. Reaction R01056 (rpiA), as in step 12 of module M00165.
(6) D-Ribose 5-phosphate + D-Xylulose 5-phosphate <=> Sedoheptulose 7-phosphate + D-Glyceraldehyde 3-phosphate. Reaction R01641 (tkt), as in step 11 of module M00165.
(7) Sedoheptulose 7-phosphate + D-Glyceraldehyde 3-phosphate <=> D-Erythrose 4-phosphate + D-Fructose 6-phosphate. Reaction R08575.
(8) D-Erythrose 4-phosphate + D-Xylulose 5-phosphate <=> D-Fructose 6-phosphate + D-Glyceraldehyde 3-phosphate. Reaction R01067 (tkt), as in step 7 of module M00165.
(9) D-Fructose 6-phosphate <=> alpha-D-Glucose 6-phosphate. alpha-D-Glucose 6-phosphate <=> D-Fructose 6-phosphate (R13199, EC 5.3.1.9). Catalysed by glucose-6-phosphate isomerase: pgi (ACJMKR_07465).
(10) alpha-D-Glucose 6-phosphate <=> beta-D-Glucose 6-phosphate (R02739, EC 5.3.1.9). Catalysed by glucose-6-phosphate isomerase: pgi.

Further reactions:
- Acetyl-CoA <=> Malonyl-CoA. ATP + Acetyl-CoA + HCO3- <=> ADP + Orthophosphate + Malonyl-CoA (R00742, EC 6.4.1.2). Catalysed by acetyl-CoA carboxylase, biotin carboxylase subunit: accC (ACJMKR_10485); acetyl-CoA carboxylase carboxyl transferase subunit beta: accD (ACJMKR_03725); acetyl-CoA carboxylase biotin carboxyl carrier protein: accB (ACJMKR_10490).
- 3-Hydroxypropionyl-CoA <=> Propenoyl-CoA. 3-Hydroxypropionyl-CoA <=> Propenoyl-CoA + H2O (R03045, EC 4.2.1.17). Catalysed by 3-hydroxyacyl-CoA dehydrogenase / enoyl-CoA hydratase / 3-hydroxybutyryl-CoA epimerase: ACJMKR_04445.
- Succinate <=> Fumarate. Quinone + Succinate <=> Hydroquinone + Fumarate (R02164, EC 1.3.5.1). Catalysed by succinate dehydrogenase flavoprotein subunit: sdhA (ACJMKR_08730); succinate dehydrogenase cytochrome b subunit: sdhC (ACJMKR_08720); succinate dehydrogenase membrane anchor subunit: sdhD (ACJMKR_08725).
- Fumarate <=> (S)-Malate. (S)-Malate <=> Fumarate + H2O (R01082, EC 4.2.1.2). Catalysed by fumarate hydratase, class II: fumC (ACJMKR_05045).
- Crotonoyl-CoA <=> (S)-3-Hydroxybutanoyl-CoA. (S)-3-Hydroxybutanoyl-CoA <=> Crotonoyl-CoA + H2O (R03026, EC 4.2.1.17). Catalysed by 3-hydroxyacyl-CoA dehydrogenase / enoyl-CoA hydratase / 3-hydroxybutyryl-CoA epimerase: ACJMKR_04445.
- (S)-3-Hydroxybutanoyl-CoA <=> Acetoacetyl-CoA. (S)-3-Hydroxybutanoyl-CoA + NAD+ <=> Acetoacetyl-CoA + NADH + H+ (R01975, EC 1.1.1.35). Catalysed by 3-hydroxyacyl-CoA dehydrogenase / enoyl-CoA hydratase / 3-hydroxybutyryl-CoA epimerase: ACJMKR_04445.
- Succinate <=> Succinyl-CoA. ATP + Succinate + CoA <=> ADP + Orthophosphate + Succinyl-CoA (R00405, EC 6.2.1.5). Catalysed by succinyl-CoA synthetase alpha subunit: sucD (ACJMKR_08755); succinyl-CoA synthetase beta subunit: sucC (ACJMKR_08750).
- 2-Oxoglutarate <=> Isocitrate. Isocitrate + NADP+ <=> 2-Oxoglutarate + CO2 + NADPH + H+ (R00267, EC 1.1.1.42). Catalysed by isocitrate dehydrogenase: icd (ACJMKR_06405).
- Isocitrate <=> cis-Aconitate. Isocitrate <=> cis-Aconitate + H2O (R01900, EC 4.2.1.3). Catalysed by aconitate hydratase A / 2-methylisocitrate dehydratase: acnA (ACJMKR_10275).
- cis-Aconitate <=> Citrate. Citrate <=> cis-Aconitate + H2O (R01325, EC 4.2.1.3). Catalysed by aconitate hydratase A / 2-methylisocitrate dehydratase: acnA.
- Oxaloacetate + Acetyl-CoA <=> Citrate. Citrate + CoA <=> Acetyl-CoA + H2O + Oxaloacetate (R00351, EC 2.3.3.1, 2.3.3.5). Catalysed by citrate synthase: gltA (ACJMKR_08715); 2-methylcitrate synthase: prpC (ACJMKR_05435).
- Isocitrate <=> Oxalosuccinate. Isocitrate + NADP+ <=> Oxalosuccinate + NADPH + H+ (R01899, EC 1.1.1.42). Catalysed by isocitrate dehydrogenase: icd.
- Oxalosuccinate <=> 2-Oxoglutarate. Oxalosuccinate <=> 2-Oxoglutarate + CO2 (R00268, EC 1.1.1.42). Catalysed by isocitrate dehydrogenase: icd.
- 5-Oxopentanoate <=> Glutarate. 5-Oxopentanoate + NAD+ + H2O <=> Glutarate + NADH + H+ (R02401, EC 1.2.1.20). Catalysed by succinate-semialdehyde dehydrogenase / glutarate-semialdehyde dehydrogenase: ACJMKR_06430.
- Glycine <=> L-Serine. 5,10-Methylenetetrahydrofolate + Glycine + H2O <=> Tetrahydrofolate + L-Serine (R00945, EC 2.1.2.1). Catalysed by glycine hydroxymethyltransferase: glyA (ACJMKR_08815).
- 2-Phospho-D-glycerate <=> Phosphoenolpyruvate. 2-Phospho-D-glycerate <=> Phosphoenolpyruvate + H2O (R00658, EC 4.2.1.11). Catalysed by enolase 1/2/3: eno (ACJMKR_02180).
- 5-Carboxy-2-pentenoyl-CoA <=> (3S)-3-Hydroxyadipyl-CoA. 5-Carboxy-2-pentenoyl-CoA + H2O <=> (3S)-3-Hydroxyadipyl-CoA (R06942, EC 4.2.1.17). Catalysed by 3-hydroxyacyl-CoA dehydrogenase / enoyl-CoA hydratase / 3-hydroxybutyryl-CoA epimerase: ACJMKR_04445.
- (3S)-3-Hydroxyadipyl-CoA <=> 3-Oxoadipyl-CoA. (3S)-3-Hydroxyadipyl-CoA + NAD+ <=> 3-Oxoadipyl-CoA + NADH + H+ (R06941, EC 1.1.1.35). Catalysed by 3-hydroxyacyl-CoA dehydrogenase / enoyl-CoA hydratase / 3-hydroxybutyryl-CoA epimerase: ACJMKR_04445.
- 10-Formyltetrahydrofolate <=> 5,10-Methenyltetrahydrofolate. 5,10-Methenyltetrahydrofolate + H2O <=> 10-Formyltetrahydrofolate + H+ (R01655, EC 3.5.4.9). Catalysed by methylenetetrahydrofolate dehydrogenase (NADP+) / methenyltetrahydrofolate cyclohydrolase: folD (ACJMKR_01740).
- 5,10-Methenyltetrahydrofolate <=> 5,10-Methylenetetrahydrofolate. 5,10-Methylenetetrahydrofolate + NADP+ <=> 5,10-Methenyltetrahydrofolate + NADPH (R01220, EC 1.5.1.5). Catalysed by methylenetetrahydrofolate dehydrogenase (NADP+) / methenyltetrahydrofolate cyclohydrolase: folD.
- 5,10-Methylenetetrahydrofolate <=> 5-Methyltetrahydrofolate. 5-Methyltetrahydrofolate + NAD+ <=> 5,10-Methylenetetrahydrofolate + NADH + H+ (R07168, EC 1.5.1.54). Catalysed by methylenetetrahydrofolate reductase (NADH): metF (ACJMKR_11570).
- L-Aspartate <=> 4-Phospho-L-aspartate. ATP + L-Aspartate <=> ADP + 4-Phospho-L-aspartate (R00480, EC 2.7.2.4). Catalysed by aspartate kinase: ACJMKR_03870.
- 2-Dehydro-3-deoxy-6-phospho-D-gluconate <=> Pyruvate + D-Glyceraldehyde 3-phosphate. 2-Dehydro-3-deoxy-6-phospho-D-gluconate <=> D-Glyceraldehyde 3-phosphate + Pyruvate (R05605, EC 4.1.2.14). Catalysed by 2-dehydro-3-deoxyphosphogluconate aldolase / (4S)-4-hydroxy-2-oxoglutarate aldolase: eda (ACJMKR_03405).
- 3-Oxopropanoate <=> Acetyl-CoA. 3-Oxopropanoate + CoA + NAD+ <=> Acetyl-CoA + CO2 + NADH + H+ (R00705, EC 1.2.1.18, 1.2.1.27). Catalysed by malonate-semialdehyde dehydrogenase (acetylating) / methylmalonate-semialdehyde dehydrogenase: mmsA (ACJMKR_05620).
- 3-Oxopropanoate <=> Acetyl-CoA. 3-Oxopropanoate + CoA + NADP+ <=> Acetyl-CoA + CO2 + NADPH + H+ (R00706, EC 1.2.1.18). Catalysed by malonate-semialdehyde dehydrogenase (acetylating) / methylmalonate-semialdehyde dehydrogenase: mmsA.
- D-Fructose 6-phosphate <=> D-Fructose 1,6-bisphosphate. ATP + D-Fructose 6-phosphate <=> ADP + D-Fructose 1,6-bisphosphate (R00756, EC 2.7.1.11). Catalysed by ATP-dependent phosphofructokinase / diphosphate-dependent phosphofructokinase: ACJMKR_03430.
- (Z)-But-2-ene-1,2,3-tricarboxylate <=> (2S,3R)-3-Hydroxybutane-1,2,3-tricarboxylate. (2S,3R)-3-Hydroxybutane-1,2,3-tricarboxylate <=> (Z)-But-2-ene-1,2,3-tricarboxylate + H2O (R04425, EC 4.2.1.99). Catalysed by aconitate hydratase A / 2-methylisocitrate dehydratase: acnA.
- Pyruvate <=> Phosphoenolpyruvate. ATP + Pyruvate <=> ADP + Phosphoenolpyruvate (R00200, EC 2.7.1.40). Catalysed by pyruvate kinase: pyk (ACJMKR_00890).
- Pyruvate <=> Acetyl-CoA. Pyruvate + CoA + NAD+ <=> Acetyl-CoA + CO2 + NADH + H+ (R00209, EC 1.2.1.104). Catalysed by pyruvate dehydrogenase E1 component: aceE (ACJMKR_09180); dihydrolipoyl dehydrogenase: lpdA (ACJMKR_09170); pyruvate dehydrogenase E2 component (dihydrolipoyllysine-residue acetyltransferase): aceF (ACJMKR_09175).
- Succinate semialdehyde <=> Succinate. Succinate semialdehyde + NAD+ + H2O <=> Succinate + NADH + H+ (R00713, EC 1.2.1.16). Catalysed by succinate-semialdehyde dehydrogenase / glutarate-semialdehyde dehydrogenase: ACJMKR_06430.
- Succinate semialdehyde <=> Succinate. Succinate semialdehyde + NADP+ + H2O <=> Succinate + NADPH + H+ (R00714, EC 1.2.1.16, 1.2.1.79). Catalysed by succinate-semialdehyde dehydrogenase / glutarate-semialdehyde dehydrogenase: ACJMKR_06430.
- L-Glutamate <=> 2-Oxoglutarate. L-Glutamate + NAD+ + H2O <=> 2-Oxoglutarate + Ammonia + NADH + H+ (R00243, EC 1.4.1.2). Catalysed by glutamate dehydrogenase: ACJMKR_05225.
- 2-Oxoglutarate <=> Succinyl-CoA. 2-Oxoglutarate + CoA + NAD+ <=> Succinyl-CoA + CO2 + NADH + H+ (R08549, EC 1.2.1.105). Catalysed by 2-oxoglutarate dehydrogenase E1 component: ACJMKR_08740; dihydrolipoyl dehydrogenase: lpdA; 2-oxoglutarate dehydrogenase E2 component (dihydrolipoamide succinyltransferase): odhB (ACJMKR_08745).
- L-Glutamate <=> L-Glutamyl-tRNA(Glu). tRNA(Glu) + L-Glutamate + ATP <=> L-Glutamyl-tRNA(Glu) + Diphosphate + AMP (R05578, EC 6.1.1.17). Catalysed by glutamyl-tRNA synthetase: gltX (ACJMKR_01130).
- L-Glutamyl-tRNA(Glu) <=> (S)-4-Amino-5-oxopentanoate. L-Glutamyl-tRNA(Glu) + NADPH + H+ <=> (S)-4-Amino-5-oxopentanoate + tRNA(Glu) + NADP+ (R04109, EC 1.2.1.70). Catalysed by glutamyl-tRNA reductase: hemA (ACJMKR_11225).
- (S)-4-Amino-5-oxopentanoate <=> 5-Aminolevulinate. 5-Aminolevulinate <=> (S)-4-Amino-5-oxopentanoate (R02272, EC 5.4.3.8). Catalysed by glutamate-1-semialdehyde 2,1-aminomutase: hemL (ACJMKR_00485).
- 5-Aminolevulinate <=> Porphobilinogen. 2 5-Aminolevulinate <=> Porphobilinogen + 2 H2O (R00036, EC 4.2.1.24). Catalysed by porphobilinogen synthase: hemB (ACJMKR_08825).
- Porphobilinogen <=> Hydroxymethylbilane. 4 Porphobilinogen + H2O <=> Hydroxymethylbilane + 4 Ammonia (R00084, EC 2.5.1.61). Catalysed by hydroxymethylbilane synthase: hemC (ACJMKR_11625).
- 3-Phospho-D-glycerate <=> 3-Phosphonooxypyruvate. 3-Phospho-D-glycerate + NAD+ <=> 3-Phosphonooxypyruvate + NADH + H+ (R01513, EC 1.1.1.95). Catalysed by D-3-phosphoglycerate dehydrogenase / 2-oxoglutarate reductase: ACJMKR_10425.
- Glycerone phosphate <=> Methylglyoxal. Glycerone phosphate <=> Methylglyoxal + Orthophosphate (R01016, EC 4.2.3.3). Catalysed by methylglyoxal synthase: ACJMKR_07170.
- D-Fructose 6-phosphate <=> D-Fructose 1,6-bisphosphate. Diphosphate + D-Fructose 6-phosphate <=> Orthophosphate + D-Fructose 1,6-bisphosphate (R00764, EC 2.7.1.90). Catalysed by ATP-dependent phosphofructokinase / diphosphate-dependent phosphofructokinase: ACJMKR_03430.
- L-Serine <=> 5,10-Methylenetetrahydromethanopterin. L-Serine + 5,6,7,8-Tetrahydromethanopterin <=> 5,10-Methylenetetrahydromethanopterin + Glycine + H2O (R09099, EC 2.1.2.1). Catalysed by glycine hydroxymethyltransferase: glyA.
- 2-Phospho-D-glycerate <=> 3-Phospho-D-glycerate (R01518, EC 5.4.2.12). Catalysed by 2,3-bisphosphoglycerate-independent phosphoglycerate mutase: gpmI (ACJMKR_10205).
- alpha-D-Glucose 6-phosphate <=> beta-D-Fructose 6-phosphate (R02740, EC 5.3.1.9). Catalysed by glucose-6-phosphate isomerase: pgi.
- L-Aspartate 4-semialdehyde <=> (2S,4S)-4-Hydroxy-2,3,4,5-tetrahydrodipicolinate. L-Aspartate 4-semialdehyde + Pyruvate <=> (2S,4S)-4-Hydroxy-2,3,4,5-tetrahydrodipicolinate + H2O (R10147, EC 4.3.3.7). Catalysed by 4-hydroxy-tetrahydrodipicolinate synthase: dapA (ACJMKR_06525).
- 3-Hydroxypimeloyl-CoA <=> 3-Oxopimeloyl-CoA. 3-Hydroxypimeloyl-CoA + NAD+ <=> 3-Oxopimeloyl-CoA + NADH + H+ (R05305, EC 1.1.1.35). Catalysed by 3-hydroxyacyl-CoA dehydrogenase / enoyl-CoA hydratase / 3-hydroxybutyryl-CoA epimerase: ACJMKR_04445.
- 3'-Phosphoadenylyl sulfate <=> Adenylyl sulfate. 3'-Phosphoadenylyl sulfate + H2O <=> Adenylyl sulfate + Orthophosphate (R00508, EC 3.1.3.7). Catalysed by 3'(2'), 5'-bisphosphate nucleotidase: cysQ (ACJMKR_04535).
- Thiosulfate <=> Sulfite. Thiosulfate + Cyanide ion <=> Sulfite + Thiocyanate (R01931, EC 2.8.1.1). Catalysed by thiosulfate sulfurtransferase: glpE (ACJMKR_04495).
- D-Glucose 1-phosphate <=> UDP-glucose. UTP + D-Glucose 1-phosphate <=> Diphosphate + UDP-glucose (R00289, EC 2.7.7.9). Catalysed by UTP--glucose-1-phosphate uridylyltransferase: galU (ACJMKR_07460).
- D-Fructose 1-phosphate <=> Glycerone phosphate. D-Fructose 1-phosphate <=> Glycerone phosphate + D-Glyceraldehyde (R02568, EC 4.1.2.13). Catalysed by fructose 1,6-bisphosphate aldolase/phosphatase: ACJMKR_08140; fructose-bisphosphate aldolase, class II: fba.
- D-Glucose 1-phosphate <=> alpha-D-Glucose. D-Glucose 1-phosphate + H2O <=> alpha-D-Glucose + Orthophosphate (R00947, EC 3.1.3.10). Catalysed by glucose-1-phosphatase: ACJMKR_07110.
- Butanoyl-CoA <=> Crotonoyl-CoA. Butanoyl-CoA + NAD+ <=> Crotonoyl-CoA + NADH + H+ (R01171, EC 1.3.1.44). Catalysed by enoyl-[acyl-carrier protein] reductase / trans-2-enoyl-CoA reductase (NAD+): fabV (ACJMKR_01430).
- Pyridoxamine <=> Pyridoxal. Pyridoxamine + H2O + Oxygen <=> Pyridoxal + Ammonia + Hydrogen peroxide (R01710, EC 1.4.3.5). Catalysed by pyridoxamine 5'-phosphate oxidase: pdxH (ACJMKR_05605).
- Pyridoxine <=> Pyridoxal. Pyridoxine + Oxygen <=> Pyridoxal + Hydrogen peroxide (R01711, EC 1.4.3.5). Catalysed by pyridoxamine 5'-phosphate oxidase: pdxH.
- N-Succinyl-LL-2,6-diaminoheptanedioate <=> LL-2,6-Diaminoheptanedioate. N-Succinyl-LL-2,6-diaminoheptanedioate + H2O <=> Succinate + LL-2,6-Diaminoheptanedioate (R02734, EC 3.5.1.18). Catalysed by succinyl-diaminopimelate desuccinylase: dapE (ACJMKR_03135).
- LL-2,6-Diaminoheptanedioate <=> meso-2,6-Diaminoheptanedioate (R02735, EC 5.1.1.7). Catalysed by diaminopimelate epimerase: dapF (ACJMKR_11245).
- (2E)-5-Methylhexa-2,4-dienoyl-CoA <=> 3-Hydroxy-5-methylhex-4-enoyl-CoA. (2E)-5-Methylhexa-2,4-dienoyl-CoA + H2O <=> 3-Hydroxy-5-methylhex-4-enoyl-CoA (R08093, EC 4.2.1.17). Catalysed by 3-hydroxyacyl-CoA dehydrogenase / enoyl-CoA hydratase / 3-hydroxybutyryl-CoA epimerase: ACJMKR_04445.
- 3-Hydroxy-5-methylhex-4-enoyl-CoA <=> 5-Methyl-3-oxo-4-hexenoyl-CoA. 3-Hydroxy-5-methylhex-4-enoyl-CoA + NAD+ <=> 5-Methyl-3-oxo-4-hexenoyl-CoA + NADH + H+ (R08094, EC 1.1.1.35). Catalysed by 3-hydroxyacyl-CoA dehydrogenase / enoyl-CoA hydratase / 3-hydroxybutyryl-CoA epimerase: ACJMKR_04445.
- O-Phospho-L-serine <=> 3-Phosphonooxypyruvate. O-Phospho-L-serine + 2-Oxoglutarate <=> 3-Phosphonooxypyruvate + L-Glutamate (R04173, EC 2.6.1.52). Catalysed by phosphoserine aminotransferase: serC (ACJMKR_04120).
- 2,3,4,5-Tetrahydrodipicolinate <=> (2S,4S)-4-Hydroxy-2,3,4,5-tetrahydrodipicolinate. 2,3,4,5-Tetrahydrodipicolinate + NAD+ + H2O <=> (2S,4S)-4-Hydroxy-2,3,4,5-tetrahydrodipicolinate + NADH + H+ (R04198, EC 1.17.1.8). Catalysed by 4-hydroxy-tetrahydrodipicolinate reductase: dapB (ACJMKR_10940).
- 2,3,4,5-Tetrahydrodipicolinate <=> (2S,4S)-4-Hydroxy-2,3,4,5-tetrahydrodipicolinate. 2,3,4,5-Tetrahydrodipicolinate + NADP+ + H2O <=> (2S,4S)-4-Hydroxy-2,3,4,5-tetrahydrodipicolinate + NADPH + H+ (R04199, EC 1.17.1.8). Catalysed by 4-hydroxy-tetrahydrodipicolinate reductase: dapB.
- 2,3,4,5-Tetrahydrodipicolinate <=> N-Succinyl-2-L-amino-6-oxoheptanedioate. Succinyl-CoA + 2,3,4,5-Tetrahydrodipicolinate + H2O <=> CoA + N-Succinyl-2-L-amino-6-oxoheptanedioate (R04365, EC 2.3.1.117). Catalysed by 2,3,4,5-tetrahydropyridine-2,6-dicarboxylate N-succinyltransferase: dapD (ACJMKR_03140).
- 1,2-Dichloroethane <=> 2-Chloroethanol. 1,2-Dichloroethane + H2O <=> 2-Chloroethanol + Hydrochloric acid (R05284, EC 3.8.1.5). Catalysed by haloalkane dehalogenase: ACJMKR_05230.
- trans-1,3-Dichloropropene <=> trans-3-Chloro-2-propene-1-ol. trans-1,3-Dichloropropene + H2O <=> trans-3-Chloro-2-propene-1-ol + Hydrochloric acid (R05367, EC 3.8.1.5). Catalysed by haloalkane dehalogenase: ACJMKR_05230.
- cis-1,3-Dichloropropene <=> cis-3-Chloro-2-propene-1-ol. cis-1,3-Dichloropropene + H2O <=> cis-3-Chloro-2-propene-1-ol + Hydrochloric acid (R05368, EC 3.8.1.5). Catalysed by haloalkane dehalogenase: ACJMKR_05230.
- 1,3,4,6-Tetrachloro-1,4-cyclohexadiene <=> 2,4,5-Trichloro-2,5-cyclohexadiene-1-ol. 1,3,4,6-Tetrachloro-1,4-cyclohexadiene + H2O <=> 2,4,5-Trichloro-2,5-cyclohexadiene-1-ol + Hydrochloric acid (R05369, EC 3.8.1.5). Catalysed by haloalkane dehalogenase: ACJMKR_05230.
- 2,4,5-Trichloro-2,5-cyclohexadiene-1-ol <=> 2,5-Dichloro-2,5-cyclohexadiene-1,4-diol. 2,4,5-Trichloro-2,5-cyclohexadiene-1-ol + H2O <=> 2,5-Dichloro-2,5-cyclohexadiene-1,4-diol + Hydrochloric acid (R05370, EC 3.8.1.5). Catalysed by haloalkane dehalogenase: ACJMKR_05230.
- D-Mannonate <=> 2-Dehydro-3-deoxy-D-gluconate. D-Mannonate <=> 2-Dehydro-3-deoxy-D-gluconate + H2O (R05606, EC 4.2.1.8). Catalysed by mannonate dehydratase: manD (ACJMKR_03420).
- beta-1,2,3,4,5,6-Hexachlorocyclohexane <=> beta-2,3,4,5,6-Pentachlorocyclohexanol. beta-1,2,3,4,5,6-Hexachlorocyclohexane + H2O <=> beta-2,3,4,5,6-Pentachlorocyclohexanol + Hydrochloric acid (R07669, EC 3.8.1.5). Catalysed by haloalkane dehalogenase: ACJMKR_05230.
- beta-2,3,4,5,6-Pentachlorocyclohexanol <=> beta-2,3,5,6-Tetrachloro-1,4-cyclohexanediol. beta-2,3,4,5,6-Pentachlorocyclohexanol + H2O <=> beta-2,3,5,6-Tetrachloro-1,4-cyclohexanediol + Hydrochloric acid (R07670, EC 3.8.1.5). Catalysed by haloalkane dehalogenase: ACJMKR_05230.
